Terpenoid backbone biosynthesis in Homo sapiens
Subsystem of blankName (QuantitativeBiology/ai-hackathon-humangem), a genome-scale metabolic model of Homo sapiens. It holds 18 reactions and 15 genes.

1. acetyl-CoA:acetoacetyl-CoA C-acetyltransferase (thioester-hydrolysing, carboxymethyl-forming), EC 2.3.3.10
   acetoacetyl-CoA + acetyl-CoA + H2O → CoA + H+ + HMG-CoA  (mitochondria)
   Genes: HMGCS2
   Evidence: PMID 11479731, 11087424, 11108725, 1358203, 7893153
   Rhea 10188; KEGG R01978; MetaNetX MNXR100660, MNXR107257

2. (2E,6E)-farnesyl-diphosphate:isopentenyl-diphosphate farnesyltranstransferase (adding 7 isopentenyl units), EC 2.5.1.91
   farnesyl-PP + 7 isopentenyl-pPP → all-trans-decaprenyl-diphosphate + 7 PPi  (cytosol)
   Genes: PDSS1 or PDSS2
   Rhea 27802; KEGG R09249; MetaNetX MNXR97778

3. solanesyl-diphosphate:4-hydroxybenzoate nonaprenyltransferase, EC 2.5.1.39
   4-hydroxybenzoate + all-trans-decaprenyl-diphosphate → 3-decaprenyl-4-hydroxybenzoate + PPi  (mitochondria)
   Genes: COQ2
   Rhea 17709; KEGG R07273; MetaNetX MNXR110956

4. MAR06904, EC 1.14.13.-
   3-decaprenyl-4-hydroxybenzoate + H+ + NADPH + O2 → 3,4-dihydroxy-5-all-trans-decaprenylbenzoate + H2O + NADP+  (mitochondria)
   Genes: COQ6

5. MAR06905, EC 2.1.1.114
   3,4-dihydroxy-5-all-trans-decaprenylbenzoate + SAM → 3-methoxy-4-hydroxy-5-all-trans-decaprenylbenzoate + H+ + SAH  (mitochondria)
   Genes: COQ3

6. MAR06906, EC 4.1.1.-
   3-methoxy-4-hydroxy-5-all-trans-decaprenylbenzoate + H+ → 2-methoxy-6-(all-trans-decaprenyl)phenol + CO2  (mitochondria)

7. MAR06907, EC 1.14.13.-
   2-methoxy-6-(all-trans-decaprenyl)phenol + H+ + NADPH + O2 → 2-methoxy-6-all trans-decaprenyl-2-methoxy-1,4-benzoquinol + H2O + NADP+  (mitochondria)
   Genes: COQ6

8. MAR06908, EC 2.1.1.201
   2-methoxy-6-all trans-decaprenyl-2-methoxy-1,4-benzoquinol + SAM → 6-methoxy-3-methyl-2-all-trans-decaprenyl-1,4-benzoquinol + H+ + SAH  (mitochondria)
   Genes: COQ5

9. MAR06909, EC 1.14.-.-
   6-methoxy-3-methyl-2-all-trans-decaprenyl-1,4-benzoquinol + H+ + NADPH + O2 → 3-demethylubiquinol-10 + H2O + NADP+  (mitochondria)
   Genes: COQ7

10. MAR06910, EC 2.1.1.64
   3-demethylubiquinol-10 + SAM → H+ + SAH + ubiquinol  (mitochondria)
   Genes: COQ3
   MetaNetX MNXR122729

11. S-(2E,6E)-farnesyl-L-cysteine oxidase, EC 1.8.3.5, 1.8.3.6
   farnesylcysteine + H2O + O2 → 2-trans,6-trans-farnesal + cysteine + H2O2  (cytosol)
   Genes: PCYOX1
   Rhea 30231; KEGG R09562; MetaNetX MNXR112981

12. MAR07165
   [protein] + cysteine → [protein]-L-cysteine + H2O  (cytosol)

13. farnesyl-diphosphate:protein-cysteine farnesyltransferase, EC 2.5.1.58
   [protein]-L-cysteine + farnesyl-PP → PPi + S-farnesyl-protein  (cytosol)
   Genes: FNTA and FNTB
   Rhea 13345; KEGG R09844; MetaNetX MNXR113245

14. CAAX protease, EC 3.4.22.-
   H2O + S-farnesyl-protein → [protein C terminal]-S-farnesyl-L-cysteine + protein N terminal  (cytosol)
   Genes: ZMPSTE24
   KEGG R09845; MetaNetX MNXR113246

15. S-Adenosyl-L-methionine:protein-C-terminal-S-farnesyl-L-cysteine O-methyltransferase, EC 2.1.1.100
   [protein C terminal]-S-farnesyl-L-cysteine + SAM → [protein C terminal]-S-farnesyl-L-cysteine-methyl ester + SAH  (cytosol)
   Genes: ICMT
   Rhea 21672; KEGG R04496; MetaNetX MNXR108926

16. MAR07169
   [protein C terminal]-S-farnesyl-L-cysteine-methyl ester + H2O → protein C terminal + S-[(2E,6E)-farnesyl]-L-cysteine methyl ester  (cytosol)
   KEGG R09847; MetaNetX MNXR113248

17. NADH:phylloquinone oxidoreductase, EC 1.6.5.2
   H+ + NADH + phylloquinone → NAD+ + phylloquinol  (cytosol)
   Genes: NQO1
   Rhea 74075; KEGG R03816; MetaNetX MNXR108448

18. MAR20098, EC 2.5.1.87
   farnesyl-PP + 5 isopentenyl-pPP → 5 PPi + dehydrodolichol-diphosphate  (endoplasmic reticulum)
   Genes: DHDDS
   Rhea 53008